D-galactose degradation I (Leloir pathway) in an organism or community that the file does not name
Subsystem of BF (cumbof/muODE), a genome-scale metabolic model of an organism or community that the file does not name. It holds 14 reactions and 7 genes.

reaction | equation | compartment | EC | gene rule | PMID
rxn00214_c0: UDPglucose 4-epimerase | UDP-glucose ⇌ UDP-galactose | cytosol | 5.1.3.2 | CR626927_1_1817 or CR626927_1_2546 | -
rxn00701_c0: UDPglucose:alpha-D-galactose-1-phosphate uridylyltransferase | UDP-glucose + D-Galactose 1-phosphate ⇌ Glucose-1-phosphate + UDP-galactose | cytosol | 2.7.7.12 | - | -
rxn00704_c0: alpha-D-Glucose 1-phosphate 1,6-phosphomutase | Glucose-1-phosphate ⇌ D-glucose-6-phosphate | cytosol | 5.4.2.2 | CR626927_1_1327 | -
rxn12204_c0: alpha-D-glucose 1,6-phosphomutase | Glucose-1-phosphate ⇌ beta-D-Glucose 6-phosphate | cytosol | 5.4.2.2 | CR626927_1_1327 | -
rxn00295_c0: UDP-N-acetyl-D-glucosamine 4-epimerase | UDP-N-acetylglucosamine ⇌ UDP-N-acetyl-D-galactosamine | cytosol | 5.1.3.2 | CR626927_1_1817 or CR626927_1_2546 | -
rxn00778_c0: D-Ribose 1,5-phosphomutase | Ribose 1-phosphate ⇌ ribose-5-phosphate | cytosol | 5.4.2.2 | CR626927_1_1327 | -
rxn01171_c0: D-glucose 1-epimerase | D-Glucose ⇌ beta-D-Glucose | cytosol | 5.1.3.3 | CR626927_1_1563 or CR626927_1_288 or CR626927_1_4115 | -
rxn02138_c0: dTDPglucose 4-epimerase | dTDPglucose ⇌ dTDP-galactose | cytosol | 5.1.3.2 | CR626927_1_1817 or CR626927_1_2546 | -
rxn02379_c0: alpha-D-Hexose 1-phosphate 1,6-phosphomutase | alpha-D-Hexose 1-phosphate ⇌ alpha-D-Hexose 6-phosphate | cytosol | 5.4.2.2 | CR626927_1_1327 | -
rxn08582_c0: aldose-1-epimerase | beta D-Galactose ⇌ Galactose | cytosol | 5.1.3.3 | CR626927_1_1563 or CR626927_1_288 or CR626927_1_4115 | -
rxn00808_c0: ATP:D-galactose 1-phosphotransferase | ATP + Galactose → H+ + ADP + D-Galactose 1-phosphate | cytosol | 2.7.1.6 | CR626927_1_1561 | -
rxn15115_c0: D-Ribose 1,5-phosphomutase | Ribose 1-phosphate ⇌ alpha-D-Ribose 5-phosphate | cytosol | 5.4.2.2 | CR626927_1_1327 | -
rxn15120_c0: ATP:D-galactose 1-phosphotransferase | ATP + beta D-Galactose → H+ + ADP + D-Galactose 1-phosphate | cytosol | 2.7.1.6 | CR626927_1_1561 | -
rxn15121_c0: ATP:D-galactose 1-phosphotransferase | ATP + alpha-D-Galactose → H+ + ADP + D-Galactose 1-phosphate | cytosol | 2.7.1.6 | CR626927_1_1561 | -